A KEGG organism pathway
Organism: Nostoc sp. PCC 7524 (Prokaryotes > Bacteria > Cyanobacteriota > Nostoc)
The steps and any description are KEGG's general ones. This genome's genes are matched to them by orthology.

Reaction sequence 1:
Step 1: L-Serine <=> O-Acetyl-L-serine. L-Serine + Acetyl-CoA <=> O-Acetyl-L-serine + CoA (R00586, EC 2.3.1.30). Catalysed by serine O-acetyltransferase: Nos7524_1312, Nos7524_5254.
Step 2: O-Acetyl-L-serine + Hydrogen sulfide => L-Cysteine. O-Acetyl-L-serine + Hydrogen sulfide <=> L-Cysteine + Acetate (R00897, EC 2.5.1.47). Catalysed by cysteine synthase: Nos7524_0034, Nos7524_0457, Nos7524_4661.

Reaction sequence 2 (genes listed for only part of it):
Step 1: L-Aspartate => 4-Phospho-L-aspartate. ATP + L-Aspartate <=> ADP + 4-Phospho-L-aspartate (R00480, EC 2.7.2.4). Catalysed by aspartate kinase: Nos7524_2986.
Step 2: 4-Phospho-L-aspartate => L-Aspartate 4-semialdehyde. L-Aspartate 4-semialdehyde + Orthophosphate + NADP+ <=> 4-Phospho-L-aspartate + NADPH + H+ (R02291, EC 1.2.1.11). Catalysed by aspartate-semialdehyde dehydrogenase: Nos7524_3031.
Step 3: L-Aspartate 4-semialdehyde <=> L-Homoserine. L-Homoserine + NAD+ <=> L-Aspartate 4-semialdehyde + NADH + H+ (R01773, EC 1.1.1.3). Catalysed by homoserine dehydrogenase: Nos7524_1009. Alternatively: L-Homoserine + NADP+ <=> L-Aspartate 4-semialdehyde + NADPH + H+ (R01775, EC 1.1.1.3). Catalysed by homoserine dehydrogenase: Nos7524_1009.
Step 4: L-Homoserine <=> O-Succinyl-L-homoserine. Reaction R01777. No gene is listed for this step.
Step 5: O-Succinyl-L-homoserine => L-Cystathionine. Reaction R03260. No gene is listed for this step.
Step 6: From the product of step 3: L-Homoserine => O-Phospho-L-homoserine. ATP + L-Homoserine <=> ADP + O-Phospho-L-homoserine (R01771, EC 2.7.1.39). Catalysed by homoserine kinase: Nos7524_0068.
Step 7: O-Phospho-L-homoserine => L-Cystathionine. Reaction R13363. No gene is listed for this step.
Step 8: L-Cystathionine => L-Homocysteine. Reaction R01286. No gene is listed for this step.
Step 9: L-Homocysteine => L-Methionine. 5-Methyltetrahydrofolate + L-Homocysteine <=> Tetrahydrofolate + L-Methionine (R00946, EC 2.1.1.13). Catalysed by 5-methyltetrahydrofolate--homocysteine methyltransferase: Nos7524_5550.

Reaction sequence 3 (genes listed for only part of it):
Step 1: L-Methionine => S-Adenosyl-L-methionine. Orthophosphate + Diphosphate + S-Adenosyl-L-methionine <=> ATP + L-Methionine + H2O (R00177, EC 2.5.1.6). Catalysed by S-adenosylmethionine synthetase: Nos7524_0484, Nos7524_1005.
Step 2: S-Adenosyl-L-methionine => S-Adenosyl-L-homocysteine. S-Adenosyl-L-methionine + DNA cytosine <=> S-Adenosyl-L-homocysteine + 5-Methylcytosine in DNA (R04858, EC 2.1.1.37). Catalysed by DNA (cytosine-5)-methyltransferase 1: Nos7524_0178, Nos7524_1807, Nos7524_3676, Nos7524_4974, Nos7524_5010, Nos7524_5063.
Step 3: S-Adenosyl-L-homocysteine => L-Homocysteine. S-Adenosyl-L-homocysteine + H2O <=> Adenosine + L-Homocysteine (R00192, EC 3.13.2.1). Catalysed by adenosylhomocysteinase: Nos7524_3178.
Step 4: L-Serine + L-Homocysteine => L-Cystathionine. Reaction R01290. No gene is listed for this step.

Further reactions:
5'-Methylthioadenosine => S-Methyl-5-thio-D-ribose 1-phosphate. 5'-Methylthioadenosine + Orthophosphate <=> Adenine + S-Methyl-5-thio-D-ribose 1-phosphate (R01402, EC 2.4.2.28). Catalysed by 5'-methylthioadenosine phosphorylase: Nos7524_0692; purine-nucleoside/S-methyl-5'-thioadenosine phosphorylase / adenosine deaminase: Nos7524_3334.
S-Methyl-5-thio-D-ribose 1-phosphate <=> S-Methyl-5-thio-D-ribulose 1-phosphate (R04420, EC 5.3.1.23). Catalysed by methylthioribose-1-phosphate isomerase: Nos7524_0390.
1,2-Dihydroxy-5-(methylthio)pent-1-en-3-one => 4-Methylthio-2-oxobutanoic acid. 1,2-Dihydroxy-5-(methylthio)pent-1-en-3-one + Oxygen <=> 4-Methylthio-2-oxobutanoic acid + Formate (R07364, EC 1.13.11.54). Catalysed by 1,2-dihydroxy-3-keto-5-methylthiopentene dioxygenase: Nos7524_2868.
1,2-Dihydroxy-5-(methylthio)pent-1-en-3-one => 3-(Methylthio)propanoate. 1,2-Dihydroxy-5-(methylthio)pent-1-en-3-one + Oxygen <=> 3-(Methylthio)propanoate + Formate + CO (R07363, EC 1.13.11.53). Catalysed by 1,2-dihydroxy-3-keto-5-methylthiopentene dioxygenase: Nos7524_2868.
L-Aspartate 4-semialdehyde => L-Homocysteine. Hydrogen sulfide + L-Aspartate 4-semialdehyde + 2 Reduced ferredoxin + 2 H+ <=> L-Homocysteine + H2O + 2 Oxidized ferredoxin (R12505, EC 2.8.1.16). Catalysed by L-aspartate semialdehyde sulfurtransferase: Nos7524_2333; L-aspartate semialdehyde sulfurtransferase ferredoxin: Nos7524_2303.
3-Sulfino-L-alanine => 3-Sulfinylpyruvate. 3-Sulfino-L-alanine + 2-Oxoglutarate <=> 3-Sulfinylpyruvate + L-Glutamate (R02619, EC 2.6.1.1). Catalysed by aspartate aminotransferase: Nos7524_4807.
Mercaptopyruvate => Pyruvate. Mercaptopyruvate + Thioredoxin <=> Hydrogen sulfide + Pyruvate + Thioredoxin disulfide (R03105, EC 2.8.1.2). Catalysed by thiosulfate/3-mercaptopyruvate sulfurtransferase: Nos7524_3926, Nos7524_3965.
L-Cysteine <=> Mercaptopyruvate. L-Cysteine + 2-Oxoglutarate <=> Mercaptopyruvate + Glutamate (R00896, EC 2.6.1.1). Catalysed by aspartate aminotransferase: Nos7524_4807.
L-Cysteate <=> 3-Sulfopyruvate. L-Cysteate + 2-Oxoglutarate <=> 3-Sulfopyruvate + L-Glutamate (R02433, EC 2.6.1.1). Catalysed by aspartate aminotransferase: Nos7524_4807.
O-Phospho-L-serine <=> 3-Phosphonooxypyruvate. O-Phospho-L-serine + 2-Oxoglutarate <=> 3-Phosphonooxypyruvate + L-Glutamate (R04173, EC 2.6.1.52). Catalysed by phosphoserine aminotransferase: Nos7524_3479.
3-Phosphonooxypyruvate <=> 3-Phospho-D-glycerate. 3-Phospho-D-glycerate + NAD+ <=> 3-Phosphonooxypyruvate + NADH + H+ (R01513, EC 1.1.1.95). Catalysed by D-3-phosphoglycerate dehydrogenase / 2-oxoglutarate reductase: Nos7524_3954.
O-Phospho-L-serine => L-Cysteine. O-Phospho-L-serine + Hydrogen sulfide <=> L-Cysteine + Orthophosphate (R07274, EC 2.5.1.47). Catalysed by cysteine synthase: Nos7524_0034, Nos7524_0457, Nos7524_4661.
(2R)-3-Sulfolactate <=> 3-Sulfopyruvate. (2R)-3-Sulfolactate + NAD+ <=> 3-Sulfopyruvate + NADH + H+ (R07136, EC 1.1.1.37). Catalysed by malate dehydrogenase: Nos7524_4278.

The pathway described above: Cysteine and methionine metabolism - Nostoc sp. PCC 7524
KEGG pathway nop00270
Class: Metabolism > Amino acid metabolism

Cysteine and methionine are sulfur-containing amino acids. Cysteine is synthesized from serine through different pathways in different organism groups. In bacteria and plants, cysteine is converted from serine (via acetylserine) by transfer of hydrogen sulfide. In animals, methionine-derived homocysteine is used as sulfur source and its condensation product with serine (cystathionine) is converted to cysteine. Cysteine is metabolized to pyruvate in multiple routes. Methionine is an essential amino acid, which animals cannot synthesize. In bacteria and plants, methionine is synthesized from aspartate. S-Adenosylmethionine (SAM), synthesized from methionine and ATP, is a methyl group donor in many important transfer reactions including DNA methylation for regulation of gene expression. SAM may also be used to regenerate methionine in the methionine salvage pathway.

Modules complete in this genome:
Cysteine biosynthesis, serine => cysteine (M00021)
